Histidine metabolism in an organism or community that the file does not name
Subsystem of iGC535_FructoseHigh (cristalzucsd/Nitrosomonaseuropaea), a genome-scale metabolic model of an organism or community that the file does not name. It holds 10 reactions and 12 genes.
The model file names no subsystems; reactions are grouped by the subsystem or pathway that their identifiers have in BiGG, VMH, KEGG or MetaCyc, so a group may be only a fragment of its pathway.

reaction | equation | compartment | EC | gene rule | PMID
Phosphoribosylpyrophosphate synthetase | ATP + Alpha-D-Ribose 5-phosphate <-> AMP + H+ + 5-Phospho-alpha-D-ribose 1-diphosphate | cytosol | 2.7.6.1 | ALW85_RS09515 | -
ATP phosphoribosyltransferase | ATP + 5-Phospho-alpha-D-ribose 1-diphosphate -> Diphosphate + 1-(5-Phosphoribosyl)-ATP | cytosol | 2.4.2.17 | ALW85_RS04555 and ALW85_RS06675 | -
Phosphoribosyl-ATP pyrophosphatase | H2O + 1-(5-Phosphoribosyl)-ATP -> H+ + Diphosphate + 1-(5-Phosphoribosyl)-AMP | cytosol | 3.6.1.31 | ALW85_RS03360 | -
Phosphoribosyl-AMP cyclohydrolase | H2O + 1-(5-Phosphoribosyl)-AMP -> 1-(5-Phosphoribosyl)-5-[(5-phosphoribosylamino)methylideneamino]imidazole-4-carboxamide | cytosol | 3.5.4.19 | ALW85_RS03365 | -
1-(5-phosphoribosyl)-5-[(5-phosphoribosylamino)methylideneamino)imidazole-4-carboxamide isomerase | 1-(5-Phosphoribosyl)-5-[(5-phosphoribosylamino)methylideneamino]imidazole-4-carboxamide <-> 5-[(5-phospho-1-deoxyribulos-1-ylamino)methylideneamino]-1-(5-phosphoribosyl)imidazole-4-carboxamide | cytosol | 5.3.1.16 | ALW85_RS03375 | -
Imidazole-glycerol-3-phosphate synthase | L-Glutamine + 5-[(5-phospho-1-deoxyribulos-1-ylamino)methylideneamino]-1-(5-phosphoribosyl)imidazole-4-carboxamide -> 5-Amino-1-(5-Phospho-D-ribosyl)imidazole-4-carboxamide + D-erythro-1-(Imidazol-4-yl)glycerol 3-phosphate + L-Glutamate + H+ | cytosol | 2.4.2.-, 4.1.3.-, 4.3.2. | ALW85_RS03370 and ALW85_RS03380 | -
Imidazoleglycerol-phosphate dehydratase | D-erythro-1-(Imidazol-4-yl)glycerol 3-phosphate -> H2O + 3-(Imidazol-4-yl)-2-oxopropyl phosphate | cytosol | 4.2.1.19 | ALW85_RS03385 | -
Histidinol-phosphate transaminase | L-Glutamate + 3-(Imidazol-4-yl)-2-oxopropyl phosphate -> 2-Oxoglutarate + L-Histidinol phosphate | cytosol | 2.6.1.9 | ALW85_RS03390 | -
Histidinol-phosphatase | H2O + L-Histidinol phosphate -> L-Histidinol + Phosphate | cytosol | 3.1.3.15 | ALW85_RS06150 | -
Histidinol dehydrogenase | H2O + L-Histidinol + 2 NAD+ -> 3 H+ + L-Histidine + 2 NADH | cytosol | 1.1.1.23 | ALW85_RS04560 | -